A KEGG organism pathway
Organism: Bacillus cereus Q1 (Prokaryotes > Bacteria > Bacilli > Bacillus)
Projected from a reference pathway through KEGG orthologs, so not all of it need apply to this organism.

Reaction sequence 1 (genes listed for only part of it):
(1) CO2 + D-Ribulose 1,5-bisphosphate => 3-Phospho-D-glycerate. Reaction R00024. No gene is listed for this step.
(2) 3-Phospho-D-glycerate => 3-Phospho-D-glyceroyl phosphate. ATP + 3-Phospho-D-glycerate <=> ADP + 3-Phospho-D-glyceroyl phosphate (R01512, EC 2.7.2.3). Catalysed by phosphoglycerate kinase: pgk (BCQ_4943).
(3) 3-Phospho-D-glyceroyl phosphate => D-Glyceraldehyde 3-phosphate. D-Glyceraldehyde 3-phosphate + Orthophosphate + NAD+ <=> 3-Phospho-D-glyceroyl phosphate + NADH + H+ (R01061, EC 1.2.1.12, 1.2.1.59). Catalysed by glyceraldehyde 3-phosphate dehydrogenase (phosphorylating): gap (BCQ_4944); glyceraldehyde-3-phosphate dehydrogenase (NAD(P)+) (phosphorylating): gap (BCQ_4386). Alternatively: D-Glyceraldehyde 3-phosphate + Orthophosphate + NADP+ <=> 3-Phospho-D-glyceroyl phosphate + NADPH + H+ (R01063, EC 1.2.1.59). Catalysed by glyceraldehyde-3-phosphate dehydrogenase (NAD(P)+) (phosphorylating): gap.
(4) D-Glyceraldehyde 3-phosphate <=> Glycerone phosphate (R01015, EC 5.3.1.1). Catalysed by triosephosphate isomerase (TIM): tpi (BCQ_4942).
(5) D-Glyceraldehyde 3-phosphate + Glycerone phosphate => D-Fructose 1,6-bisphosphate. D-Fructose 1,6-bisphosphate <=> Glycerone phosphate + D-Glyceraldehyde 3-phosphate (R01068, EC 4.1.2.13). Catalysed by fructose-bisphosphate aldolase, class II: fba (BCQ_5176).
(6) D-Fructose 1,6-bisphosphate => D-Fructose 6-phosphate. D-Fructose 1,6-bisphosphate + H2O <=> D-Fructose 6-phosphate + Orthophosphate (R00762, EC 3.1.3.11). Catalysed by fructose-1,6-bisphosphatase II: fbp (BCQ_4780), fbp (BCQ_5173).
(7) D-Fructose 6-phosphate + D-Glyceraldehyde 3-phosphate <=> D-Erythrose 4-phosphate + D-Xylulose 5-phosphate (R01067, EC 2.2.1.1). Catalysed by transketolase: tkt (BCQ_3187), tkt (BCQ_3486).
(8) D-Erythrose 4-phosphate + Glycerone phosphate => Sedoheptulose 1,7-bisphosphate. Sedoheptulose 1,7-bisphosphate <=> Glycerone phosphate + D-Erythrose 4-phosphate (R01829, EC 4.1.2.13). Catalysed by fructose-bisphosphate aldolase, class II: fba.
(9) From the product of step 7: D-Erythrose 4-phosphate + D-Fructose 6-phosphate => Sedoheptulose 7-phosphate + D-Glyceraldehyde 3-phosphate. Sedoheptulose 7-phosphate + D-Glyceraldehyde 3-phosphate <=> D-Erythrose 4-phosphate + D-Fructose 6-phosphate (R08575, EC 2.2.1.2). Catalysed by transaldolase: tal (BCQ_0738), tal (BCQ_3185).
(10) From the product of step 8: Sedoheptulose 1,7-bisphosphate => Sedoheptulose 7-phosphate. Reaction R01845. No gene is listed for this step.
(11) Sedoheptulose 7-phosphate + D-Glyceraldehyde 3-phosphate <=> D-Ribose 5-phosphate + D-Xylulose 5-phosphate (R01641, EC 2.2.1.1). Catalysed by transketolase: tkt.
(12) D-Ribose 5-phosphate <=> D-Ribulose 5-phosphate (R01056, EC 5.3.1.6). Catalysed by ribose 5-phosphate isomerase A: rpiA (BCQ_2634); ribose 5-phosphate isomerase B: rpi (BCQ_5158).
(13) From the product of step 11: D-Xylulose 5-phosphate => D-Ribulose 5-phosphate. D-Ribulose 5-phosphate <=> D-Xylulose 5-phosphate (R01529, EC 5.1.3.1). Catalysed by ribulose-phosphate 3-epimerase: rpe (BCQ_3645).
(14) D-Ribulose 5-phosphate => D-Ribulose 1,5-bisphosphate. Reaction R01523. No gene is listed for this step.

Further reactions:
Oxaloacetate => (S)-Malate. (S)-Malate + NAD+ <=> Oxaloacetate + NADH + H+ (R00342, EC 1.1.1.37). Catalysed by malate dehydrogenase: mdh (BCQ_4396).
Oxaloacetate => Phosphoenolpyruvate. ATP + Oxaloacetate <=> ADP + Phosphoenolpyruvate + CO2 (R00341, EC 4.1.1.49). Catalysed by phosphoenolpyruvate carboxykinase (ATP): pckA (BCQ_4583).

Compounds on the reference map, across all species:
H2O; CO2; Pyruvate; Oxaloacetate; L-Alanine; L-Aspartate; Phosphoenolpyruvate; D-Fructose 6-phosphate; Glycerone phosphate; D-Ribose 5-phosphate; D-Glyceraldehyde 3-phosphate; (S)-Malate; 3-Phospho-D-glycerate; D-Ribulose 5-phosphate; D-Xylulose 5-phosphate; 3-Phospho-D-glyceroyl phosphate; D-Erythrose 4-phosphate; D-Fructose 1,6-bisphosphate; Sedoheptulose 1,7-bisphosphate; D-Ribulose 1,5-bisphosphate; Sedoheptulose 7-phosphate

This pathway is Carbon fixation in photosynthetic organisms - Bacillus cereus Q1.
KEGG pathway bcq00710
Class: Metabolism > Energy metabolism

Related pathways:
Glycolysis / Gluconeogenesis; Phenylalanine, tyrosine and tryptophan biosynthesis; Glyoxylate and dicarboxylate metabolism; Other carbon fixation pathways
